Vitamin B6 metabolism in Bacteroides fragilis 638R
Subsystem of Bacteroides fragilis 638R (cgj-tang/MAMBO_MCMC_run), a genome-scale metabolic model of Bacteroides fragilis 638R. It holds 4 reactions and 3 genes.
The model file names no subsystems; reactions are grouped by the subsystem or pathway that their identifiers have in BiGG, VMH, KEGG or MetaCyc, so a group may be only a fragment of its pathway.

1. pyridoxine 5-phosphate synthase (PDX5PSYN), EC 2.6.99.2
   3-Amino-2-oxopropyl phosphate + 1-deoxy-D-xylulose 5-phosphate => 2 H2O + H+ + Pyridoxine 5'-phosphate + phosphate  (cytosol)
   Genes: 862962.26.peg.3972

2. pyridoxine 5'-phosphate oxidase (PDX5PO), EC 1.4.3.5
   O2 + Pyridoxine 5'-phosphate => Hydrogen peroxide + Pyridoxal 5'-phosphate  (cytosol)
   Genes: 862962.26.peg.1479

3. NAD-dependent threonine 4-phosphate dehydrogenase (PHTHRDH), EC 1.1.1.262
   NAD+ + O-Phospho-4-hydroxy-L-threonine <=> 2-Amino-3-oxo-4-phosphonooxybutyrate + H+ + NADH  (cytosol)
   Genes: 862962.26.peg.1080

4. pyridoxamine 5'-phosphate oxidase (PYAM5POr), EC 1.4.3.5
   H2O + O2 + Pyridoxamine 5'-phosphate => Hydrogen peroxide + Ammonium + Pyridoxal 5'-phosphate  (cytosol)
   Genes: 862962.26.peg.1479

Genes: 862962.26.peg.1479, 862962.26.peg.3972, 862962.26.peg.1080